One subsystem of 888050.3 (emmamglass/ProbioticsAndWomensHealth), a genome-scale metabolic model of Schaalia cardiffensis F0333: 7 reactions and 1 gene.
The model file names no subsystems; reactions are grouped by the subsystem or pathway that their identifiers have in BiGG, VMH, KEGG or MetaCyc, so a group may be only a fragment of its pathway.
Identifiers like dex:HWD60_13890 are KEGG genes, often of other species, which seem to stand in for this genome's matching genes.

reaction | equation | compartment | EC | gene rule | PMID
Enoyl-Coa Hydratase (C8:0) | (S)-Hydroxyoctanoyl-CoA <-> H2O + (2E)-Octenoyl-CoA | cytosol | 4.2.1.17, 4.2.1.74 | dex:HWD60_13890 | -
Enoyl-Coa Hydratase (C6:0) | (S)-Hydroxyhexanoyl-CoA <-> H2O + (2E)-Hexenoyl-CoA | cytosol | 4.2.1.-, 4.2.1.17, 4.2.1.74 | dex:HWD60_13890 | -
Enoyl-Coa Hydratase (C14:0) | (S)-3-Hydroxytetradecanoyl-CoA <-> H2O + (2E)-Tetradecenoyl-CoA | cytosol | 4.2.1.17, 4.2.1.74 | dex:HWD60_13890 | -
Enoyl-Coa Hydratase (C12:0) | (S)-3-Hydroxydodecanoyl-CoA <-> H2O + (2E)-Dodecenoyl-CoA | cytosol | 4.2.1.17, 4.2.1.74 | dex:HWD60_13890 | -
Enoyl-Coa Hydratase (C10:0) | (S)-Hydroxydecanoyl-CoA <-> H2O + (2E)-Decenoyl-CoA | cytosol | 4.2.1.17, 4.2.1.74 | dex:HWD60_13890 | -
(3S)-3-Hydroxyacyl-CoA hydro-lyase | (S)-3-Hydroxyacyl-CoA <-> trans-2-Enoyl-CoA + H2O | cytosol | 4.2.1.-, 4.2.1.134, 4.2.1.17 | dex:HWD60_13890 | -
Enoyl-Coa Hydratase (C16:0) | (S)-3-Hydroxyhexadecanoyl-CoA <-> H2O + (2E)-Hexadecenoyl-CoA | cytosol | 4.2.1.17, 4.2.1.74 | dex:HWD60_13890 | -

Subsystem: Fatty acid elongation